# Cardiolipin Biosynthesis CL(i-12:0/i-12:0/a-13:0/24:0) (SMP0376023)

Organism: Homo sapiens
Category: Metabolite Pathway / Metabolic

## Description
Cardiolipin (CL) is an important component of the inner mitochondrial membrane where it constitutes about 20% of the total lipid composition. It is essential for the optimal function of numerous enzymes that are involved in mitochondrial energy metabolism (Wikipedia). Cardiolipin biosynthesis occurs mainly in the mitochondria, but there also exists an alternative synthesis route for CDP-diacylglycerol that takes place in the endoplasmic reticulum. This second route may supplement this pathway. All membrane-localized enzymes are coloured dark green in the image. First, dihydroxyacetone phosphate (or glycerone phosphate) from glycolysis is used by the cytosolic enzyme glycerol-3-phosphate dehydrogenase [NAD(+)] to synthesize sn-glycerol 3-phosphate. Second, the mitochondrial outer membrane enzyme glycerol-3-phosphate acyltransferase esterifies an acyl-group to the sn-1 position of sn-glycerol 3-phosphate to form 1-acyl-sn-glycerol 3-phosphate (lysophosphatidic acid or LPA). Third, the enzyme 1-acyl-sn-glycerol-3-phosphate acyltransferase converts LPA into phosphatidic acid (PA or 1,2-diacyl-sn-glycerol 3-phosphate) by esterifying an acyl-group to the sn-2 position of the glycerol backbone. PA is then transferred to the inner mitochondrial membrane to continue cardiolipin synthesis. Fourth, magnesium-dependent phosphatidate cytidylyltransferase catalyzes the conversion of PA into CDP-diacylglycerol. Fifth, CDP-diacylglycerol--glycerol-3-phosphate 3-phosphatidyltransferase synthesizes phosphatidylglycerophosphate (PGP). Sixth, phosphatidylglycerophosphatase and protein-tyrosine phosphatase dephosphorylates PGP to form phosphatidylglycerol (PG). Last, cardiolipin synthase catalyzes the synthesis of cardiolipin by transferring a phosphatidyl group from a second CDP-diacylglycerol to PG. It requires a divalent metal cation cofactor.

## Reactions among these elements
1. Dihydroxyacetone phosphate + NADH => Glycerol 3-phosphate + NAD; enzyme: Glycerol-3-phosphate dehydrogenase [NAD(+)], cytoplasmic (GPD1)
2. Isododecanoyl-CoA + Glycerol 3-phosphate => Coenzyme A + LysoPA(i-12:0/0:0); enzyme: Glycerol-3-phosphate acyltransferase (GPAM)
3. LysoPA(i-12:0/0:0) + Isododecanoyl-CoA => PA(i-12:0/i-12:0) + Coenzyme A; enzyme: 1-Acyl-sn-glycerol-3-phosphate acyltransferase epsilon (AGPAT5)
4. Cytidine triphosphate + PA(i-12:0/i-12:0) => Pyrophosphate + CDP-DG(i-12:0/i-12:0); enzyme: Phosphatidate cytidylyltransferase 2 (CDS2)
5. CDP-DG(i-12:0/i-12:0) + Glycerol 3-phosphate => PGP(i-12:0/i-12:0) + Cytidine monophosphate; enzyme: CDP-diacylglycerol--glycerol-3-phosphate 3-phosphatidyltransferase, mitochondrial (PGS1)

## Proteins
Glycerol-3-phosphate dehydrogenase [NAD(+)], cytoplasmic (GPD1, P21695); 1-Acyl-sn-glycerol-3-phosphate acyltransferase epsilon (AGPAT5, Q9NUQ2); Phosphatidate cytidylyltransferase 2 (CDS2, O95674); CDP-diacylglycerol--glycerol-3-phosphate 3-phosphatidyltransferase, mitochondrial (PGS1, Q32NB8); Phosphatidylglycerophosphatase and protein-tyrosine phosphatase 1 (PTPMT1, Q8WUK0); Cardiolipin synthase (CRLS1, Q9UJA2); Glycerol-3-phosphate acyltransferase

## Genes in the diagram
GPAM

## Metabolites
CDP-DG(i-12:0/i-12:0); Coenzyme A; Cytidine monophosphate; Cytidine triphosphate; Dihydroxyacetone phosphate; Glycerol 3-phosphate; Hydrogen Ion; Isododecanoyl-CoA; LysoPA(i-12:0/0:0); NAD; NADH; PA(i-12:0/i-12:0); PG(16:0/16:0); PGP(i-12:0/i-12:0); Phosphate; Pyrophosphate; Water

## References
PMID 16678169, PMID 21173190, PMID 22409430, PMID 18238778, PMID 24549054, PMID 7772607, PMID 14702039, PMID 17974005